GCA_002925905.1 (dienerlab/2026_strain_course): pyruvate fermentation to (R)-acetoin I
Organism: an organism or community that the file does not name
10 reactions and 13 genes.

1. Acetoin:NAD+ oxidoreductase (rxn01685_c0), EC 1.1.1.304
   NAD + ACTN <-> H+ + NADH + DTYL  (cytosol)
   Genes: PRDB01000001_1_455 or PRDB01000003_1_27 or PRDB01000008_1_176 or PRDB01000009_1_36 or PRDB01000015_1_59 or PRDB01000022_1_47 or PRDB01000022_1_48

2. (R)-Acetoin:NAD+ oxidoreductase (rxn02049_c0), EC 1.1.1.303
   NADP + ACTN <-> H+ + NADPH + DTYL  (cytosol)
   Genes: PRDB01000001_1_455 or PRDB01000003_1_27 or PRDB01000008_1_176 or PRDB01000009_1_36 or PRDB01000015_1_59 or PRDB01000022_1_47 or PRDB01000022_1_48

3. (R)-Acetoin:NAD+ oxidoreductase (rxn15373_c0), EC 1.1.1.303
   NAD + (-)-acetoin <-> H+ + NADH + DTYL  (cytosol)
   Genes: PRDB01000001_1_455 or PRDB01000003_1_27 or PRDB01000008_1_176 or PRDB01000009_1_36 or PRDB01000015_1_59 or PRDB01000022_1_47 or PRDB01000022_1_48

4. pyruvate:pyruvate acetaldehydetransferase (decarboxylating) (rxn00003_c0), EC 2.2.1.6
   H+ + 2 Pyruvate -> CO2 + ALCTT  (cytosol)
   Genes: (PRDB01000001_1_1042 or PRDB01000001_1_181 or PRDB01000001_1_379 or PRDB01000003_1_28 or PRDB01000017_1_22) and PRDB01000001_1_1043

5. 2-Acetolactate pyruvate-lyase (carboxylating) (rxn02185_c0), EC 2.2.1.6
   ALCTT + TPP <-> Pyruvate + 2-Hydroxyethyl-ThPP  (cytosol)
   Genes: (PRDB01000001_1_1042 or PRDB01000001_1_181 or PRDB01000001_1_379 or PRDB01000003_1_28 or PRDB01000017_1_22) and PRDB01000001_1_1043

6. pyruvate:thiamin diphosphate acetaldehydetransferase (decarboxylating) (rxn00011_c0), EC 1.2.4.1
   H+ + Pyruvate + TPP -> CO2 + 2-Hydroxyethyl-ThPP  (cytosol)
   Genes: (PRDB01000001_1_1042 or PRDB01000001_1_181 or PRDB01000001_1_379 or PRDB01000003_1_28 or PRDB01000017_1_22) and (PRDB01000001_1_1043 or PRDB01000022_1_47) and PRDB01000022_1_48

7. (S)-2-Aceto-2-hydroxybutanoate pyruvate-lyase (carboxylating) (rxn03194_c0), EC 2.2.1.6
   2-Hydroxyethyl-ThPP + 2-Oxobutyrate <-> TPP + 2-Aceto-2-hydroxybutanoate  (cytosol)
   Genes: (PRDB01000001_1_1042 or PRDB01000001_1_181 or PRDB01000001_1_379 or PRDB01000003_1_28 or PRDB01000017_1_22) and PRDB01000001_1_1043

8. (S)-2-Acetolactate pyruvate-lyase (carboxylating) (rxn15491_c0), EC 2.2.1.6
   TPP + (2S)-2-hydroxy-2-methyl-3-oxobutanoate <-> Pyruvate + 2-Hydroxyethyl-ThPP  (cytosol)
   Genes: (PRDB01000001_1_1042 or PRDB01000001_1_181 or PRDB01000001_1_379 or PRDB01000003_1_28 or PRDB01000017_1_22) and PRDB01000001_1_1043

9. pyruvate:2-oxobutanoate acetaldehydetransferase (decarboxylating) (rxn08043_c0), EC 2.2.1.6
   H+ + Pyruvate + 2-Oxobutyrate -> CO2 + 2-Aceto-2-hydroxybutanoate  (cytosol)
   Genes: (PRDB01000001_1_1042 or PRDB01000001_1_181 or PRDB01000001_1_379 or PRDB01000003_1_28 or PRDB01000017_1_22) and PRDB01000001_1_1043

10. pyruvate:pyruvate acetaldehydetransferase (decarboxylating) (rxn15021_c0), EC 2.2.1.6
   H+ + 2 Pyruvate -> CO2 + (2S)-2-hydroxy-2-methyl-3-oxobutanoate  (cytosol)
   Genes: (PRDB01000001_1_1042 or PRDB01000001_1_181 or PRDB01000001_1_379 or PRDB01000003_1_28 or PRDB01000017_1_22) and PRDB01000001_1_1043

Genes: PRDB01000001_1_1042, PRDB01000001_1_181, PRDB01000001_1_379, PRDB01000003_1_28, PRDB01000017_1_22, PRDB01000001_1_1043, PRDB01000022_1_47, PRDB01000022_1_48, PRDB01000001_1_455, PRDB01000003_1_27, PRDB01000008_1_176, PRDB01000009_1_36, PRDB01000015_1_59